A KEGG organism pathway
Organism: Bacillus tequilensis (Prokaryotes > Bacteria > Bacilli > Bacillus)
Projected from a reference pathway through KEGG orthologs, so not all of it need apply to this organism.
Only part of this genome's gene assignments is listed here. (part 2 of 2)

Further reactions
  L-Glutamate <=> L-Glutamine. 2 L-Glutamate + NADP+ <=> L-Glutamine + 2-Oxoglutarate + NADPH + H+ (R00114, EC 1.4.1.13). Catalysed by glutamate synthase (NADPH) large chain: gltB; glutamate synthase (NADPH) small chain: gltD.
  L-Glutamate <=> 2-Oxoglutarate. L-Glutamate + NAD+ + H2O <=> 2-Oxoglutarate + Ammonia + NADH + H+ (R00243, EC 1.4.1.2). Catalysed by glutamate dehydrogenase: gudB (G4P54_12030).
  2-Oxoglutarate <=> Succinyl-CoA. 2-Oxoglutarate + CoA + NAD+ <=> Succinyl-CoA + CO2 + NADH + H+ (R08549, EC 1.2.1.105). Catalysed by 2-oxoglutarate dehydrogenase E1 component: sucA (G4P54_11130); dihydrolipoyl dehydrogenase: lpdA; 2-oxoglutarate dehydrogenase E2 component (dihydrolipoamide succinyltransferase): odhB (G4P54_11125).
  4-Aminobutanoate <=> Succinate semialdehyde. 4-Aminobutanoate + 2-Oxoglutarate <=> Succinate semialdehyde + L-Glutamate (R01648, EC 2.6.1.19). Catalysed by 4-aminobutyrate aminotransferase / (S)-3-amino-2-methylpropionate transaminase / 5-aminovalerate transaminase: gabT.
  L-Glutamyl-tRNA(Glu) <=> (S)-4-Amino-5-oxopentanoate. L-Glutamyl-tRNA(Glu) + NADPH + H+ <=> (S)-4-Amino-5-oxopentanoate + tRNA(Glu) + NADP+ (R04109, EC 1.2.1.70). Catalysed by glutamyl-tRNA reductase: G4P54_14355.
  (S)-4-Amino-5-oxopentanoate <=> 5-Aminolevulinate. 5-Aminolevulinate <=> (S)-4-Amino-5-oxopentanoate (R02272, EC 5.4.3.8). Catalysed by glutamate-1-semialdehyde 2,1-aminomutase: G4P54_04550, hemL (G4P54_14330).
  5-Aminolevulinate <=> Porphobilinogen. 2 5-Aminolevulinate <=> Porphobilinogen + 2 H2O (R00036, EC 4.2.1.24). Catalysed by porphobilinogen synthase: hemB (G4P54_14335).
  Porphobilinogen <=> Hydroxymethylbilane. 4 Porphobilinogen + H2O <=> Hydroxymethylbilane + 4 Ammonia (R00084, EC 2.5.1.61). Catalysed by hydroxymethylbilane synthase: hemC (G4P54_14345).
  Hydroxymethylbilane <=> Uroporphyrinogen III. Hydroxymethylbilane <=> Uroporphyrinogen III + H2O (R03165, EC 4.2.1.75). Catalysed by uroporphyrinogen-III synthase: G4P54_06470, G4P54_14340; uroporphyrinogen III methyltransferase / synthase: cobA (G4P54_01850).
  Uroporphyrinogen III <=> Precorrin 2. 2 S-Adenosyl-L-methionine + Uroporphyrinogen III <=> 2 S-Adenosyl-L-homocysteine + Precorrin 2 (R03194, EC 2.1.1.107). Catalysed by uroporphyrin-III C-methyltransferase: cobA (G4P54_08160); uroporphyrinogen III methyltransferase / synthase: cobA.
  3-Phospho-D-glycerate <=> 3-Phosphonooxypyruvate. 3-Phospho-D-glycerate + NAD+ <=> 3-Phosphonooxypyruvate + NADH + H+ (R01513, EC 1.1.1.95). Catalysed by D-3-phosphoglycerate dehydrogenase / 2-oxoglutarate reductase: G4P54_12080.
  Glycerone phosphate <=> Methylglyoxal. Glycerone phosphate <=> Methylglyoxal + Orthophosphate (R01016, EC 4.2.3.3). Catalysed by methylglyoxal synthase: mgsA (G4P54_11780).
  D-Ribose 5-phosphate <=> 5-Phospho-alpha-D-ribose 1-diphosphate. ATP + D-Ribose 5-phosphate <=> AMP + 5-Phospho-alpha-D-ribose 1-diphosphate (R01049, EC 2.7.6.1). Catalysed by ribose-phosphate pyrophosphokinase: G4P54_00315.
  D-Lysine <=> 6-Amino-2-oxohexanoate. D-Lysine + 2-Oxo acid <=> 6-Amino-2-oxohexanoate + D-Amino acid (R02851, EC 2.6.1.21). Catalysed by D-alanine transaminase: dat (G4P54_05140).
  L-Serine <=> O-Acetyl-L-serine. L-Serine + Acetyl-CoA <=> O-Acetyl-L-serine + CoA (R00586, EC 2.3.1.30). Catalysed by serine O-acetyltransferase: cysE (G4P54_00610).
  Hydrogen sulfide + O-Acetyl-L-serine <=> Acetate + L-Cysteine. O-Acetyl-L-serine + Hydrogen sulfide <=> L-Cysteine + Acetate (R00897, EC 2.5.1.47). Catalysed by cysteine synthase: cysK (G4P54_00435), cysK (G4P54_15275).
  L-Serine <=> 5,10-Methylenetetrahydromethanopterin. L-Serine + 5,6,7,8-Tetrahydromethanopterin <=> 5,10-Methylenetetrahydromethanopterin + Glycine + H2O (R09099, EC 2.1.2.1). Catalysed by glycine hydroxymethyltransferase: glyA.
  2-Phospho-D-glycerate <=> 3-Phospho-D-glycerate (R01518, EC 5.4.2.12). Catalysed by 2,3-bisphosphoglycerate-independent phosphoglycerate mutase: gpmI (G4P54_17420).
  alpha-D-Glucose 6-phosphate <=> beta-D-Fructose 6-phosphate (R02740, EC 5.3.1.9). Catalysed by glucose-6-phosphate isomerase: G4P54_16000.
  4-Hydroxybenzoate <=> Phenol. 4-Hydroxybenzoate <=> Phenol + CO2 (R01238, EC 4.1.1.61). Catalysed by vanillate/4-hydroxybenzoate decarboxylase subunit C: G4P54_02020; flavin prenyltransferase: G4P54_02015; vanillate/4-hydroxybenzoate decarboxylase subunit D: bsdD (G4P54_02025).
  Formate <=> CO2. Formate + NAD+ <=> H+ + CO2 + NADH (R00519, EC 1.17.1.9). Catalysed by formate dehydrogenase major subunit: fdhF (G4P54_06430), fdhF (G4P54_13860).
  2,3-Dihydroxytoluene <=> 2-Hydroxy-6-keto-2,4-heptadienoate. 2,3-Dihydroxytoluene + Oxygen <=> 2-Hydroxy-6-keto-2,4-heptadienoate (R04089, EC 1.13.11.2). Catalysed by catechol 2,3-dioxygenase: G4P54_04335.
  Formaldehyde <=> Formate. Formaldehyde + NAD+ + H2O <=> Formate + NADH + H+ (R00604, EC 1.2.1.46). Catalysed by glutathione-independent formaldehyde dehydrogenase: fdhA (G4P54_20575).
  S-(Hydroxymethyl)glutathione <=> S-Formylglutathione. S-(Hydroxymethyl)glutathione + NAD+ <=> S-Formylglutathione + NADH + H+ (R06983, EC 1.1.1.284). Catalysed by S-(hydroxymethyl)glutathione dehydrogenase / alcohol dehydrogenase: G4P54_01890, G4P54_06330.
  D-Gluconic acid <=> 6-Phospho-D-gluconate. ATP + D-Gluconic acid <=> ADP + 6-Phospho-D-gluconate (R01737, EC 2.7.1.12). Catalysed by gluconokinase: gntK (G4P54_20520).
  D-Gluconic acid <=> 2-Keto-D-gluconic acid. D-Gluconic acid + NADP+ <=> 2-Keto-D-gluconic acid + NADPH + H+ (R01739, EC 1.1.1.215). Catalysed by glyoxylate/hydroxypyruvate/2-ketogluconate reductase: G4P54_17815.
  L-Aspartate 4-semialdehyde <=> (2S,4S)-4-Hydroxy-2,3,4,5-tetrahydrodipicolinate. L-Aspartate 4-semialdehyde + Pyruvate <=> (2S,4S)-4-Hydroxy-2,3,4,5-tetrahydrodipicolinate + H2O (R10147, EC 4.3.3.7). Catalysed by 4-hydroxy-tetrahydrodipicolinate synthase: dapA (G4P54_08745).
  3-Hydroxypimeloyl-CoA <=> 3-Oxopimeloyl-CoA. 3-Hydroxypimeloyl-CoA + NAD+ <=> 3-Oxopimeloyl-CoA + NADH + H+ (R05305, EC 1.1.1.35). Catalysed by 3-hydroxyacyl-CoA dehydrogenase: G4P54_16825.
  3-Oxopimeloyl-CoA <=> Glutaryl-CoA. 3-Oxopimeloyl-CoA + CoA <=> Glutaryl-CoA + Acetyl-CoA (R05586, EC 2.3.1.16). Catalysed by acetyl-CoA acyltransferase: G4P54_16820.
  Xanthine <=> Urate. Xanthine + NAD+ + H2O <=> Urate + NADH + H+ (R02103, EC 1.17.1.4). Catalysed by xanthine dehydrogenase molybdenum-binding subunit: pucE (G4P54_16580), pucD (G4P54_16585), pucC (G4P54_16590).
  Urate <=> 5-Hydroxyisourate. Urate + Oxygen + H2O <=> 5-Hydroxyisourate + Hydrogen peroxide (R02106, EC 1.7.3.3). Catalysed by urate oxidase / 2-oxo-4-hydroxy-4-carboxy-5-ureidoimidazoline decarboxylase: pucL (G4P54_16535).
  5-Hydroxyisourate <=> 5-Hydroxy-2-oxo-4-ureido-2,5-dihydro-1H-imidazole-5-carboxylate. 5-Hydroxyisourate + H2O <=> 5-Hydroxy-2-oxo-4-ureido-2,5-dihydro-1H-imidazole-5-carboxylate (R06601, EC 3.5.2.17). Catalysed by 5-hydroxyisourate hydrolase: uraH (G4P54_16540).
  5-Hydroxy-2-oxo-4-ureido-2,5-dihydro-1H-imidazole-5-carboxylate <=> (S)-Allantoin. 5-Hydroxy-2-oxo-4-ureido-2,5-dihydro-1H-imidazole-5-carboxylate <=> (S)-Allantoin + CO2 (R06604, EC 4.1.1.97). Catalysed by urate oxidase / 2-oxo-4-hydroxy-4-carboxy-5-ureidoimidazoline decarboxylase: pucL.
  (S)-Allantoin <=> Allantoate. (S)-Allantoin + H2O <=> Allantoate (R02425, EC 3.5.2.5). Catalysed by allantoinase: G4P54_16515.
  Urea <=> HCO3- + Ammonia. Urea + 2 H2O <=> HCO3- + 2 Ammonia (R13420, EC 3.5.1.5). Catalysed by urease subunit alpha: ureC (G4P54_18870); urease subunit beta: ureB (G4P54_18875); urease subunit gamma: ureA (G4P54_18880).
  Ammonia <=> L-Glutamine. ATP + L-Glutamate + Ammonia <=> ADP + Orthophosphate + L-Glutamine (R00253, EC 6.3.1.2). Catalysed by glutamine synthetase: glnA (G4P54_10000).
  Allantoate <=> (S)-Ureidoglycine. Allantoate + H2O <=> (S)-Ureidoglycine + Ammonia + CO2 (R02423, EC 3.5.3.9). Catalysed by allantoate deiminase: allC (G4P54_16610).
  1,3,7-Trimethyluric acid <=> 3,6,8-Trimethylallantoin. 1,3,7-Trimethyluric acid + Oxygen + 2 H2O <=> 3,6,8-Trimethylallantoin + CO2 + Hydrogen peroxide (R07981, EC 1.7.3.3). Catalysed by urate oxidase / 2-oxo-4-hydroxy-4-carboxy-5-ureidoimidazoline decarboxylase: pucL.
  3'-Phosphoadenylyl sulfate <=> Adenylyl sulfate. 3'-Phosphoadenylyl sulfate + H2O <=> Adenylyl sulfate + Orthophosphate (R00508, EC 3.1.3.7). Catalysed by bifunctional oligoribonuclease and PAP phosphatase NrnA: G4P54_14910.
  O-Succinyl-L-homoserine + Hydrogen sulfide <=> L-Homocysteine + Succinate (R01288, EC 2.5.1.48). Catalysed by cystathionine gamma-synthase: metI (G4P54_06250).
  D-Glucose 1-phosphate <=> UDP-glucose. UTP + D-Glucose 1-phosphate <=> Diphosphate + UDP-glucose (R00289, EC 2.7.7.9). Catalysed by UTP--glucose-1-phosphate uridylyltransferase: G4P54_15620, galU (G4P54_18330).
  UDP-glucose <=> UDP-glucuronate. UDP-glucose + H2O + 2 NAD+ <=> UDP-glucuronate + 2 NADH + 2 H+ (R00286, EC 1.1.1.22). Catalysed by UDPglucose 6-dehydrogenase: G4P54_15625, tuaD (G4P54_18280), uglF (G4P54_18630).
  Ethanol <=> Acetaldehyde. Ethanol + NAD+ <=> Acetaldehyde + NADH + H+ (R00754, EC 1.1.1.1). Catalysed by S-(hydroxymethyl)glutathione dehydrogenase / alcohol dehydrogenase: G4P54_01890, G4P54_06330; alcohol dehydrogenase, propanol-preferring: adhP (G4P54_10795).
  D-Fructose 1-phosphate <=> Glycerone phosphate. D-Fructose 1-phosphate <=> Glycerone phosphate + D-Glyceraldehyde (R02568, EC 4.1.2.13). Catalysed by fructose-bisphosphate aldolase, class II: G4P54_19140.
  alpha-D-Glucose <=> beta-D-Glucose (R01602, EC 5.1.3.3). Catalysed by aldose 1-epimerase: G4P54_10490.
  beta-D-Glucose <=> D-Glucono-1,5-lactone. beta-D-Glucose + NAD+ <=> D-Glucono-1,5-lactone + NADH + H+ (R01520, EC 1.1.1.47). Catalysed by glucose 1-dehydrogenase: G4P54_01625, G4P54_02155, G4P54_02825.
  beta-D-Glucose <=> D-Glucono-1,5-lactone. beta-D-Glucose + NADP+ <=> D-Glucono-1,5-lactone + NADPH + H+ (R01521, EC 1.1.1.47). Catalysed by glucose 1-dehydrogenase: G4P54_01625, G4P54_02155, G4P54_02825.
  beta-D-Glucose <=> beta-D-Glucose 6-phosphate. ATP + beta-D-Glucose <=> ADP + beta-D-Glucose 6-phosphate (R01600, EC 2.7.1.2). Catalysed by glucokinase: G4P54_13010.
  alpha-D-Glucose <=> alpha-D-Glucose 6-phosphate. ATP + alpha-D-Glucose <=> ADP + alpha-D-Glucose 6-phosphate (R01786, EC 2.7.1.2). Catalysed by glucokinase: G4P54_13010.
  D-Glucose 1-phosphate <=> alpha-D-Glucose 6-phosphate (R00959, EC 5.4.2.2). Catalysed by phosphoglucomutase: pgcA (G4P54_04960).
  Butanoyl-CoA <=> Crotonoyl-CoA. Butanoyl-CoA + FAD <=> FADH2 + Crotonoyl-CoA (R01175, EC 1.3.8.1). Catalysed by butyryl-CoA dehydrogenase: acdA (G4P54_19165).
  myo-Inositol <=> 2,4,6/3,5-Pentahydroxycyclohexanone. myo-Inositol + NAD+ <=> 2,4,6/3,5-Pentahydroxycyclohexanone + NADH + H+ (R01183, EC 1.1.1.18). Catalysed by myo-inositol 2-dehydrogenase / D-chiro-inositol 1-dehydrogenase: iolG (G4P54_14145).
  Benzoyl phosphate <=> Benzoate. Benzoyl phosphate + H2O <=> Benzoate + Orthophosphate (R01421, EC 3.6.1.7). Catalysed by acylphosphatase: G4P54_04005.
  L-Homoserine <=> O-Phospho-L-homoserine. ATP + L-Homoserine <=> ADP + O-Phospho-L-homoserine (R01771, EC 2.7.1.39). Catalysed by homoserine kinase: G4P54_16430.
  O-Phospho-L-homoserine <=> L-Threonine. O-Phospho-L-homoserine + H2O <=> L-Threonine + Orthophosphate (R01466, EC 4.2.3.1). Catalysed by threonine synthase: G4P54_02795, G4P54_16435.
  L-Homoserine <=> L-Aspartate 4-semialdehyde. L-Homoserine + NAD+ <=> L-Aspartate 4-semialdehyde + NADH + H+ (R01773, EC 1.1.1.3). Catalysed by homoserine dehydrogenase: G4P54_16440.
  L-Homoserine <=> L-Aspartate 4-semialdehyde. L-Homoserine + NADP+ <=> L-Aspartate 4-semialdehyde + NADPH + H+ (R01775, EC 1.1.1.3). Catalysed by homoserine dehydrogenase: G4P54_16440.
  L-Homoserine <=> O-Succinyl-L-homoserine. Succinyl-CoA + L-Homoserine <=> CoA + O-Succinyl-L-homoserine (R01777, EC 2.3.1.46). Catalysed by homoserine O-succinyltransferase/O-acetyltransferase: metA (G4P54_11490).
  Pectate <=> 4-(4-Deoxy-alpha-D-gluc-4-enuronosyl)-D-galacturonate. Pectate <=> 4-(4-Deoxy-alpha-D-gluc-4-enuronosyl)-D-galacturonate + Pectate (R02361, EC 4.2.2.2). Catalysed by pectate lyase: G4P54_03965.
  (S)-Lactate <=> Pyruvate. (S)-Lactate + NAD+ <=> Pyruvate + NADH + H+ (R00703, EC 1.1.1.27). Catalysed by L-lactate dehydrogenase: G4P54_01735.
  4-Hydroxyphenylacetate <=> 3,4-Dihydroxyphenylacetate. 4-Hydroxyphenylacetate + Oxygen + NADH + H+ <=> 3,4-Dihydroxyphenylacetate + NAD+ + H2O (R02698, EC 1.14.14.9). Catalysed by 4-hydroxyphenylacetate 3-monooxygenase: hpaB (G4P54_10690).
  N-Succinyl-LL-2,6-diaminoheptanedioate <=> LL-2,6-Diaminoheptanedioate. N-Succinyl-LL-2,6-diaminoheptanedioate + H2O <=> Succinate + LL-2,6-Diaminoheptanedioate (R02734, EC 3.5.1.18). Catalysed by succinyl-diaminopimelate desuccinylase: pepV (G4P54_15280).
  LL-2,6-Diaminoheptanedioate <=> meso-2,6-Diaminoheptanedioate (R02735, EC 5.1.1.7). Catalysed by diaminopimelate epimerase: G4P54_16395.
  meso-2,6-Diaminoheptanedioate <=> L-Lysine. meso-2,6-Diaminoheptanedioate <=> L-Lysine + CO2 (R00451, EC 4.1.1.20). Catalysed by diaminopimelate decarboxylase: lysA (G4P54_12235).
  4-Hydroxy-3-methoxy-benzaldehyde <=> Vanillate. 4-Hydroxy-3-methoxy-benzaldehyde + NAD+ + H2O <=> Vanillate + NADH + H+ (R05699, EC 1.2.1.67). Catalysed by vanillin dehydrogenase: yfmT (G4P54_03880).
  D-Fructose <=> D-Fructose 1-phosphate. Protein N(pi)-phospho-L-histidine + D-Fructose <=> Protein histidine + D-Fructose 1-phosphate (R03232, EC 2.7.1.202). Catalysed by fructose PTS system EIIBC or EIIC component: G4P54_07535.
  2-Carboxy-2,5-dihydro-5-oxofuran-2-acetate <=> 2-Oxo-2,3-dihydrofuran-5-acetate. 2-Carboxy-2,5-dihydro-5-oxofuran-2-acetate <=> 2-Oxo-2,3-dihydrofuran-5-acetate + CO2 (R03470, EC 4.1.1.44). Catalysed by 4-carboxymuconolactone decarboxylase: G4P54_19790.
  D-Allose 6-phosphate <=> D-Allulose 6-phosphate (R09030, EC 5.3.1.6). Catalysed by ribose 5-phosphate isomerase B: rpiB.
  3-Hydroxy-3-(4-methylpent-3-en-1-yl)glutaryl-CoA <=> 7-Methyl-3-oxo-6-octenoyl-CoA. 3-Hydroxy-3-(4-methylpent-3-en-1-yl)glutaryl-CoA <=> 7-Methyl-3-oxo-6-octenoyl-CoA + Acetate (R08090, EC 4.1.3.4). Catalysed by hydroxymethylglutaryl-CoA lyase: G4P54_10425.
  7-Methyl-3-oxo-6-octenoyl-CoA <=> 5-Methylhex-4-enoyl-CoA + Acetyl-CoA. 7-Methyl-3-oxo-6-octenoyl-CoA + CoA <=> 5-Methylhex-4-enoyl-CoA + Acetyl-CoA (R08091, EC 2.3.1.16). Catalysed by acetyl-CoA acyltransferase: G4P54_16820.
  5-Methyl-3-oxo-4-hexenoyl-CoA <=> 3-Methylcrotonyl-CoA. 5-Methyl-3-oxo-4-hexenoyl-CoA + CoA <=> 3-Methylcrotonyl-CoA + Acetyl-CoA (R08095, EC 2.3.1.16). Catalysed by acetyl-CoA acyltransferase: G4P54_16820.
  O-Phospho-L-serine <=> 3-Phosphonooxypyruvate. O-Phospho-L-serine + 2-Oxoglutarate <=> 3-Phosphonooxypyruvate + L-Glutamate (R04173, EC 2.6.1.52). Catalysed by phosphoserine aminotransferase: serC (G4P54_05325).
  2,3,4,5-Tetrahydrodipicolinate <=> (2S,4S)-4-Hydroxy-2,3,4,5-tetrahydrodipicolinate. 2,3,4,5-Tetrahydrodipicolinate + NAD+ + H2O <=> (2S,4S)-4-Hydroxy-2,3,4,5-tetrahydrodipicolinate + NADH + H+ (R04198, EC 1.17.1.8). Catalysed by 4-hydroxy-tetrahydrodipicolinate reductase: G4P54_11785.
  2,3,4,5-Tetrahydrodipicolinate <=> (2S,4S)-4-Hydroxy-2,3,4,5-tetrahydrodipicolinate. 2,3,4,5-Tetrahydrodipicolinate + NADP+ + H2O <=> (2S,4S)-4-Hydroxy-2,3,4,5-tetrahydrodipicolinate + NADPH + H+ (R04199, EC 1.17.1.8). Catalysed by 4-hydroxy-tetrahydrodipicolinate reductase: G4P54_11785.
  N-Succinyl-LL-2,6-diaminoheptanedioate <=> N-Succinyl-2-L-amino-6-oxoheptanedioate. N-Succinyl-LL-2,6-diaminoheptanedioate + 2-Oxoglutarate <=> N-Succinyl-2-L-amino-6-oxoheptanedioate + L-Glutamate (R04475, EC 2.6.1.17). Catalysed by acetylornithine/N-succinyldiaminopimelate aminotransferase: G4P54_05905.
  3-Sulfocatechol <=> 2-Hydroxymuconate. 3-Sulfocatechol + Oxygen + H2O <=> 2-Hydroxymuconate + Sulfite (R07795, EC 1.13.11.2). Catalysed by catechol 2,3-dioxygenase: G4P54_04335.
  Parathion <=> Paraoxon. Parathion + [Reduced NADPH---hemoprotein reductase] + Oxygen <=> Paraoxon + [Oxidized NADPH---hemoprotein reductase] + Sulfur + H2O (R05259, EC 1.14.14.1). Catalysed by cytochrome P450 / NADPH-cytochrome P450 reductase: G4P54_13825.
  Chloroacetaldehyde <=> Chloroacetic acid. Chloroacetaldehyde + NAD+ + H2O <=> Chloroacetic acid + NADH + H+ (R05286, EC 1.2.1.3). Catalysed by aldehyde dehydrogenase (NAD+): dhaS, G4P54_19530, G4P54_19975, G4P54_20435.
  Chloroacetic acid <=> Glycolate. Chloroacetic acid + H2O <=> Glycolate + Hydrochloric acid (R05287, EC 3.8.1.2). Catalysed by 2-haloacid dehalogenase: G4P54_03870.
  trans-3-Chloro-2-propene-1-ol <=> trans-3-Chloroallyl aldehyde. trans-3-Chloro-2-propene-1-ol + NAD+ <=> trans-3-Chloroallyl aldehyde + NADH + H+ (R05233, EC 1.1.1.1). Catalysed by S-(hydroxymethyl)glutathione dehydrogenase / alcohol dehydrogenase: G4P54_01890, G4P54_06330; alcohol dehydrogenase, propanol-preferring: adhP.
  trans-3-Chloroallyl aldehyde <=> trans-3-Chloroacrylic acid. trans-3-Chloroallyl aldehyde + H2O <=> trans-3-Chloroacrylic acid + 2 H+ (R05237, EC 1.2.1.3). Catalysed by aldehyde dehydrogenase (NAD+): dhaS, G4P54_19530, G4P54_19975, G4P54_20435.
  cis-3-Chloro-2-propene-1-ol <=> cis-3-Chloroallyl aldehyde. cis-3-Chloro-2-propene-1-ol + NAD+ <=> cis-3-Chloroallyl aldehyde + NADH + H+ (R05234, EC 1.1.1.1). Catalysed by S-(hydroxymethyl)glutathione dehydrogenase / alcohol dehydrogenase: G4P54_01890, G4P54_06330; alcohol dehydrogenase, propanol-preferring: adhP.
  cis-3-Chloroallyl aldehyde <=> cis-3-Chloroacrylic acid. cis-3-Chloroallyl aldehyde + H2O <=> cis-3-Chloroacrylic acid + 2 H+ (R05238, EC 1.2.1.3). Catalysed by aldehyde dehydrogenase (NAD+): dhaS, G4P54_19530, G4P54_19975, G4P54_20435.
  3-Vinylcatechol <=> 2-Hydroxy-6-oxoocta-2,4,7-trienoate. 3-Vinylcatechol + Oxygen <=> 2-Hydroxy-6-oxoocta-2,4,7-trienoate (R05404, EC 1.13.11.2). Catalysed by catechol 2,3-dioxygenase: G4P54_04335.
  Benzoylacetyl-CoA <=> Benzoyl-CoA. Benzoylacetyl-CoA + CoA <=> Benzoyl-CoA + Acetyl-CoA (R05506, EC 2.3.1.16). Catalysed by acetyl-CoA acyltransferase: G4P54_16820.
  4-Chlorocatechol <=> 5-Chloro-2-hydroxymuconic semialdehyde. 4-Chlorocatechol + Oxygen <=> 5-Chloro-2-hydroxymuconic semialdehyde (R05406, EC 1.13.11.2). Catalysed by catechol 2,3-dioxygenase: G4P54_04335.
  1-Hydroxymethylnaphthalene <=> 1-Naphthaldehyde. 1-Hydroxymethylnaphthalene + NAD+ <=> 1-Naphthaldehyde + NADH + H+ (R06917, EC 1.1.1.1). Catalysed by S-(hydroxymethyl)glutathione dehydrogenase / alcohol dehydrogenase: G4P54_01890, G4P54_06330; alcohol dehydrogenase, propanol-preferring: adhP.
  (2-Naphthyl)methanol <=> 2-Naphthaldehyde. (2-Naphthyl)methanol + NAD+ <=> 2-Naphthaldehyde + NADH + H+ (R06927, EC 1.1.1.1). Catalysed by S-(hydroxymethyl)glutathione dehydrogenase / alcohol dehydrogenase: G4P54_01890, G4P54_06330; alcohol dehydrogenase, propanol-preferring: adhP.
  3-Hydroxy-5-oxohexanoate <=> 3-Hydroxy-5-oxohexanoyl-CoA. 3-Hydroxy-5-oxohexanoate + Acetyl-CoA <=> 3-Hydroxy-5-oxohexanoyl-CoA + Acetate (R07832, EC 2.8.3.8). Catalysed by acetate CoA/acetoacetate CoA-transferase alpha subunit: G4P54_11320; acetate CoA/acetoacetate CoA-transferase beta subunit: G4P54_11315.
  1D-chiro-Inositol <=> 1-Keto-D-chiro-inositol. 1D-chiro-Inositol + NAD+ <=> 1-Keto-D-chiro-inositol + NADH + H+ (R09951, EC 1.1.1.369). Catalysed by myo-inositol 2-dehydrogenase / D-chiro-inositol 1-dehydrogenase: iolG.
  scyllo-Inositol <=> 2,4,6/3,5-Pentahydroxycyclohexanone. scyllo-Inositol + NADP+ <=> 2,4,6/3,5-Pentahydroxycyclohexanone + NADPH + H+ (R09954, EC 1.1.1.371, 1.1.1.-). Catalysed by scyllo-inositol 2-dehydrogenase (NADP+): G4P54_17195; scyllo-inositol 2-dehydrogenase (NADP+): iolU (G4P54_15915).
  Methanesulfonic acid <=> Sulfite. Methanesulfonic acid + Reduced FMN + Oxygen <=> FMN + Sulfite + H2O + Formaldehyde (R10206, EC 1.14.14.34, 1.14.14.5). Catalysed by alkanesulfonate monooxygenase: ssuD (G4P54_04720).
  2,6-Dihydroxybenzoate <=> Resorcinol. 2,6-Dihydroxybenzoate <=> Resorcinol + CO2 (R11353, EC 4.1.1.103). Catalysed by gamma-resorcylate decarboxylase: G4P54_03755.
  3,24-Dioxocholest-4-en-26-oyl-CoA <=> 3-Oxochol-4-en-24-oyl-CoA. 3,24-Dioxocholest-4-en-26-oyl-CoA + CoA <=> 3-Oxochol-4-en-24-oyl-CoA + Propanoyl-CoA (R13467, EC 2.3.1.16). Catalysed by acetyl-CoA acyltransferase: G4P54_16820.
  3,22-Dioxochol-4-en-24-oyl-CoA <=> 3-Oxopregnene-20-carboxyl-CoA. 3,22-Dioxochol-4-en-24-oyl-CoA + CoA <=> 3-Oxopregnene-20-carboxyl-CoA + Acetyl-CoA (R13471, EC 2.3.1.16). Catalysed by acetyl-CoA acyltransferase: G4P54_16820.
  3-[(3aS,4S,5R,7aS)-5-Hydroxy-7a-methyl-1-oxooctahydro-1H-inden-4-yl]-3-oxopropanoyl-CoA <=> (3aS,4S,5R,7aS)-5-Hydroxy-7a-methyl-1-oxooctahydro-1H-indene-4-carboxyl-CoA + Acetyl-CoA. 3-[(3aS,4S,5R,7aS)-5-Hydroxy-7a-methyl-1-oxooctahydro-1H-inden-4-yl]-3-oxopropanoyl-CoA + CoA <=> (3aS,4S,5R,7aS)-5-Hydroxy-7a-methyl-1-oxooctahydro-1H-indene-4-carboxyl-CoA + Acetyl-CoA (R13479, EC 2.3.1.16). Catalysed by acetyl-CoA acyltransferase: G4P54_16820.
  9-Carboxy-6-methyl-3,7-dioxononanoyl-CoA <=> 7-Carboxy-4-methyl-5-oxoheptanoyl-CoA. 9-Carboxy-6-methyl-3,7-dioxononanoyl-CoA + CoA <=> 7-Carboxy-4-methyl-5-oxoheptanoyl-CoA + Acetyl-CoA (R13483, EC 2.3.1.16). Catalysed by acetyl-CoA acyltransferase: G4P54_16820.

Name of this pathway: Microbial metabolism in diverse environments - Bacillus tequilensis
KEGG pathway bteq01120

Modules complete in this genome
  Formaldehyde assimilation, ribulose monophosphate pathway (M00345)
  Pentose phosphate pathway (Pentose phosphate cycle) (M00004)
  Pentose phosphate pathway, oxidative phase, glucose-6P => ribulose-5P (M00006)
  Pentose phosphate pathway, non-oxidative phase, fructose-6P => ribose-5P (M00007)
  Assimilatory sulfate reduction, sulfate => H2S (M00176)
  Assimilatory nitrate reduction, nitrate => ammonia (M00531)
  Phosphate acetyltransferase-acetate kinase pathway, acetyl-CoA => acetate (M00579)
  Methylcitrate cycle (M00982)
